One subsystem of Enterobacter-Hormaechei (paromita98/RECONSTRUCTION-OF-GENOME-SCALE-METABOLIC-MODEL), a genome-scale metabolic model of Enterobacter hormaechei: 7 reactions and 1 gene.

1. D-glucosamine-6-phosphate aminohydrolase (ketol isomerizing), EC 3.5.99.6, 5.3.1.10
   H2O + D-Glucosamine phosphate -> NH3 + D-fructose-6-phosphate  (cytosol)
   Genes: NZ_CP035385_1_1288355_1287558

2. N-Acetyl-D-glucosamine amidohydrolase, EC 3.5.1.33
   H2O + N-Acetyl-D-glucosamine <-> Acetate + GLUM  (cytosol)

3. N-Acetyl-D-glucosamine amidohydrolase, EC 3.5.1.33
   H2O + N-Acetyl-beta-D-glucosamine <-> Acetate + beta-D-Glucosamine  (cytosol)

4. ADP:D-glucose 6-phosphotransferase, EC 2.7.1.147
   D-Glucose + ADP -> 2 H+ + AMP + D-glucose-6-phosphate  (cytosol)

5. D-glucosamine-6-phosphate aminohydrolase (ketol isomerizing), EC 3.5.99.6, 5.3.1.10
   H2O + D-Glucosamine phosphate -> NH3 + 6-O-phosphonato-beta-D-fructofuranose  (cytosol)
   Genes: NZ_CP035385_1_1288355_1287558

6. ADP:D-glucose 6-phosphotransferase, EC 2.7.1.147
   ADP + ALPHA-D-GLUCOSE -> 2 H+ + AMP + 6-O-phosphonato-alpha-D-glucopyranose  (cytosol)

7. ADP:D-glucose 6-phosphotransferase, EC 2.7.1.147
   beta-D-Glucose + ADP -> 2 H+ + AMP + beta-D-Glucose 6-phosphate  (cytosol)

Subsystem: chitin degradation I (archaea)